# alpha-Linolenic acid metabolism - Erythrobacter sp. KY5
KEGG pathway erk00592
Organism: Erythrobacter sp. KY5 (Prokaryotes > Bacteria > Alphaproteobacteria > Erythrobacter)
Projected from a reference pathway through KEGG orthologs, so not all of it need apply to this organism.
Only part of this genome's gene assignments is listed here.
Class: Metabolism > Lipid metabolism

## Reactions
  Phosphatidylcholine => (9Z,12Z,15Z)-Octadecatrienoic acid. Phosphatidylcholine + H2O <=> 1-Acyl-sn-glycero-3-phosphocholine + (9Z,12Z,15Z)-Octadecatrienoic acid (R07859, EC 3.1.1.4). Catalysed by TAG lipase / steryl ester hydrolase / phospholipase A2 / LPA acyltransferase: CD351_09665.
